One subsystem of EMBL GEMs Corynebacterium phoceense MC1, a genome-scale metabolic model of Corynebacterium phoceense MC1: 12 reactions and 9 genes.
The model file names no subsystems; reactions are grouped by the subsystem or pathway that their identifiers have in BiGG, VMH, KEGG or MetaCyc, so a group may be only a fragment of its pathway.

reaction | equation | compartment | EC | gene rule | PMID
Alkaline phosphatase  Dihydroneopterin | 2-Amino-4-hydroxy-6-(erythro-1,2,3-trihydroxypropyl)dihydropteridine triphosphate + 3 H2O -> Dihydroneopterin + 2 H+ + 3 Phosphate | cytosol | 3.1.3.1 | BN9444_RS13435 [WP_066492633_1] | -
Folate reductase | NADPH + Folate -> 7,8-Dihydrofolate + NADP+ | cytosol | 1.5.1.3 | BN9444_RS05010 [WP_066512119_1] | -
Glycolaldehyde dehydrogenase | Glycolaldehyde + H2O + NAD+ -> Glycolate + 2 H+ + NADH | cytosol | 1.2.1.21 | BN9444_RS03910 [WP_068801440_1] | -
Glycine Cleavage System | Glycine + NAD+ + 5,6,7,8-Tetrahydrofolate -> CO2 + 5,10-Methylenetetrahydrofolate + NADH + Ammonium | cytosol | 2.1.2.10 | gcvH [WP_066488580_1] | -
Methylenetetrahydrofolate dehydrogenase (NADP) | 5,10-Methylenetetrahydrofolate + NADP+ <-> 5,10-Methenyltetrahydrofolate + NADPH | cytosol | 1.5.1.5 | BN9444_RS06295 [WP_066484849_1] | -
Methenyltetrahydrofolate cyclohydrolase | H2O + 5,10-Methenyltetrahydrofolate <-> 10-Formyltetrahydrofolate + H+ | cytosol | 3.5.4.9 | BN9444_RS06295 [WP_066484849_1] or BN9444_RS08660 [WP_068801777_1] | -
Methylenetetrahydrofolate dehydrogenase  NAD | 5,10-Methylenetetrahydrofolate + NAD+ -> 5,10-Methenyltetrahydrofolate + NADH | cytosol | 1.5.1.15 | BN9444_RS06295 [WP_066484849_1] | -
5,10-methylenetetrahydrofolate reductase (NADH) | 2 H+ + 5,10-Methylenetetrahydrofolate + NADH -> 5-Methyltetrahydrofolate + NAD+ | cytosol | 1.5.1.20 | BN9444_RS03585 [WP_066511179_1] | -
5,10-methylenetetrahydrofolate reductase (NADH) | H+ + 5,10-Methylenetetrahydrofolate + NADH -> 5-Methyltetrahydrofolate + NAD+ | cytosol | 1.5.1.20 | BN9444_RS03585 [WP_066511179_1] | -
5 10 methylenetetrahydrofolatereductase  NADPH | 2 H+ + 5,10-Methylenetetrahydrofolate + NADPH -> 5-Methyltetrahydrofolate + NADP+ | cytosol | 1.5.1.20 | BN9444_RS03585 [WP_066511179_1] | -
2-amino-4-hydroxy-6-hydroxymethyldihydropteridine diphosphokinase | ATP + 2 Amino 4 hydroxy 6 hydroxymethyl 7 8 dihydropteridine -> AMP + H+ + 2 Amino 4 hydroxy 6 hydroxymethyl 7 8 dihydropteridine diphosphate | cytosol | - | folK [WP_066512434_1] | -
Dihydropteroate synthase | 4-Aminobenzoate + 2 Amino 4 hydroxy 6 hydroxymethyl 7 8 dihydropteridine diphosphate -> Dihydropteroate + Diphosphate | cytosol | 2.5.1.15 | folP [WP_066492926_1] | -

Subsystem: Folate Metabolism